Path2Models BMID000000142816: Biosynthesis of ansamycins
Organism: Staphylococcus aureus (strain TCH60)
1 reaction and 1 gene.
The model assigns no subsystems; reactions are grouped by the KEGG pathway of their KEGG reaction, so a group may be only a fragment of its pathway. Arrows are two-way because the pipeline did not curate directions.

reaction | equation | compartment | EC | gene rule | PMID
MNXR60191_i: sedoheptulose-7-phosphate:D-glyceraldehyde-3-phosphate glycolaldehydetransferase | sedoheptulose 7-phosphate(2-) + 1-deoxy-1-imino-D-erythrose 4-phosphate <-> 3-amino-3-deoxy-D-fructose 6-phosphate + D-ribose 5-phosphate | intracellular | 2.2.1.-, 2.2.1.1 | HMPREF0772_11866 | -